Spermidine Biosynthesis I (SMP0471641)

Organism: Cedecea davisae DSM 4568
Category: Metabolite Pathway / Metabolic
Propagated by homology from SMP0002054

Summary:
Spermidine is formed from decarboxy-SAM and putrescine by catalyzing spermidine synthase (also knowns as polyamine aminopropyltransferase). The source of putrescine is transported from outside of cell by putrescine/spermidine ABC transporter. Decarboxy-SAM comes from S-Adenosylmethionine with catalyzation of adenosylmethionine decarboxylase and cofactors: pyruvic acid and magnesium. The other product of the aminopropyltransferase reaction is S-methyl-5'-thioadenosine (MTA), which can be recycled back to L-methionine in many organisms, but not in E. coli. Inhibition of E. coli adenosylmethionine decarboxylase by spermidine appears to be the most significant regulator of polyamine biosynthesis, probably limiting it when the intracellular spermidine concentration becomes excessive. In E. coli most intracellular spermidine is bound to nucleic acids and phospholipids. (EcoCyc)